One subsystem of Model Exported from COBRA Toolbox (ssbio/Treponema_pallidum_Nichols), a genome-scale metabolic model of an organism or community that the file does not name: 8 reactions and 4 genes.
The model file names no subsystems; reactions are grouped by the subsystem or pathway that their identifiers have in BiGG, VMH, KEGG or MetaCyc, so a group may be only a fragment of its pathway.

1. phosphoenolpyruvate:N-acetyl-D-mannosamine C-(1-carboxyvinyl)transferase (phosphate-hydrolysing, 2-carboxy-2-oxoethyl-forming), EC 4.1.3.19, 2.5.1.56
   H2O + Phosphoenolpyruvate + N-Acetyl-D-mannosamine → Phosphate + Neu5Ac  (cytosol)
   Genes: TPANIC_RS02770

2. Phosphoenolpyruvate:UDP-N-acetyl-D-glucosamine 1-carboxyvinyl-transferase, EC 2.5.1.7
   UDP-N-acetylglucosamine + Phosphoenolpyruvate → Phosphate + UDP-N-acetylglucosamine enolpyruvate  (cytosol)
   Genes: TPANIC_RS00145

3. UDP-N-acetylmuramate:NADP+ oxidoreductase, EC 1.3.1.98, 1.1.1.158
   H+ + NADPH + UDP-N-acetylglucosamine enolpyruvate → NADP + UDP-MurNAc  (cytosol)
   Genes: TPANIC_RS00440

4. UDP-N-acetylmuramate:NADP+ oxidoreductase, EC 1.3.1.98, 1.1.1.158
   NADP + UDP-MurNAc → H+ + NADPH + UDP-N-acetylglucosamine enolpyruvate  (cytosol)
   Genes: TPANIC_RS00440

5. D-Glucosamine 1-phosphate 1,6-phosphomutase, EC 5.4.2.10
   D-Glucosamine1-phosphate → D-Glucosamine phosphate  (cytosol)
   Genes: TPANIC_RS02020

6. Acetyl-CoA:D-glucosamine-6-phosphate N-acetyltransferase, EC 2.3.1.4
   Acetyl-CoA + D-Glucosamine phosphate → H+ + CoA + N-Acetyl-D-glucosamine 6-phosphate  (cytosol)

7. N-Acetyl-D-glucosamine 1-phosphate 1,6-phosphomutase, EC 5.4.2.3
   N-Acetyl-D-glucosamine 6-phosphate → N-Acetyl-D-glucosamine1-phosphate  (cytosol)

8. D-Glucosamine 1-phosphate 1,6-phosphomutase, EC 5.4.2.10
   D-Glucosamine phosphate → D-Glucosamine1-phosphate  (cytosol)
   Genes: TPANIC_RS02020

Subsystem: Amino sugar and nucleotide sugar metabolism